Parageobacillus_toebii_MAG_01_testmultiplegenomes (TheMEMOLab/SalmonMicrobialGenomeAtlas_SMGA): beta-Alanine metabolism
Organism: Parageobacillus toebii
3 reactions and 4 genes.
The model file names no subsystems; reactions are grouped by the subsystem or pathway that their identifiers have in BiGG, VMH, KEGG or MetaCyc, so a group may be only a fragment of its pathway.

1. L aspartate 1 carboxy lyase beta alanine forming (R_rxn00346), EC 4.1.1.11, 4.1.1.15
   H+ + L-Aspartate -> CO2 + Beta-Alanine  (cytosol)
   Genes: Parageobacillus_toebii_MAG_01__testmultiplegenomes.RAST.CDS.311

2. 3 aminopropanal NAD plus oxidoreductase (R_rxn00653), EC 1.2.1.-, 1.2.1.19, 1.2.1.3
   2 H+ + NADH + Beta-Alanine <-> H2O + NAD+ + Beta-Aminopropion aldehyde  (cytosol)
   Genes: Parageobacillus_toebii_MAG_01__testmultiplegenomes.RAST.CDS.1126 or Parageobacillus_toebii_MAG_01__testmultiplegenomes.RAST.CDS.1576

3. Pantoate beta alanine ligase AMP forming (R_rxn01791), EC 6.3.2.1
   ATP + Beta-Alanine + pant_R -> 2 H+ + Diphosphate + AMP + pnto_R  (cytosol)
   Genes: Parageobacillus_toebii_MAG_01__testmultiplegenomes.RAST.CDS.312